ModelinRefCondition_26dap_LL (SystemsBioinformatics/cbmpy): Anaplerotic Reactions
Organism: an organism or community that the file does not name
3 reactions.
The model file names no subsystems; reactions are grouped by the subsystem or pathway that their identifiers have in BiGG, VMH, KEGG or MetaCyc, so a group may be only a fragment of its pathway.

- CO2 + H2O + Phosphoenolpyruvate => H+ + Phosphate + Oxaloacetate in the cytosol. phosphoenolpyruvate carboxylase (EC 4.1.1.31), no gene assigned.
- H2O + Diphosphate => H+ + 2 Phosphate in the cytosol. inorganic diphosphatase (EC 3.6.1.1), no gene assigned.
- NADP+ + L-Malate => CO2 + NADPH + Pyruvate in the cytosol. malic enzyme (NAD) (EC 1.1.1.38, 1.1.1.39), no gene assigned.